Organism: Saccharomyces cerevisiae S288C
Source: YMDB

## Reactions of these enzymes among the pathway's metabolites
1. PA(14:0/14:1(9Z)) + Hydrogen Ion + Cytidine triphosphate => Pyrophosphate + CDP-DG(14:0/14:1(9Z)); enzyme: Phosphatidate cytidylyltransferase (CDS1), Phosphatidate cytidylyltransferase, mitochondrial (TAM41)
2. CDP-DG(14:0/14:1(9Z)) + Glycerol 3-phosphate => PGP(16:0/16:0) + Hydrogen Ion + Cytidine monophosphate; enzyme: CDP-diacylglycerol--glycerol-3-phosphate 3-phosphatidyltransferase (PGS1)
3. PGP(16:0/16:0) + water => phosphate + PG(16:0/16:0); enzyme: Phosphatidylglycerophosphatase GEP4, mitochondrial (GEP4)
4. PG(16:0/16:0) + CDP-DG(15:1(11Z)/23:1(9Z)) => Cytidine monophosphate + Hydrogen Ion + CL(14:0/14:1(9Z)/15:1(11Z)/23:1(9Z)); enzyme: Cardiolipin synthase (CRD1)
5. CL(14:0/14:1(9Z)/15:1(11Z)/23:1(9Z)) => 1-MLCL(0:0/16:0/16:0/16:0); enzyme: Cld1p (N1P9W4)
6. 2-MLCL(16:0/16:0/16:0/0:0) => CL(14:0/14:1(9Z)/15:1(11Z)/23:1(9Z)); enzyme: Taz1p (N1NWI7)

## Proteins
Probable 1-acyl-sn-glycerol-3-phosphate acyltransferase (SLC1, YDL052C, P33333); Glycerol-3-phosphate O-acyltransferase 1 (GPT1, YBL011W, P32784); Glycerol-3-phosphate O-acyltransferase 2 (GPT2, YKR067W, P36148); Lysophospholipid acyltransferase (ALE1, YOR175C, Q08548); CDP-diacylglycerol--glycerol-3-phosphate 3-phosphatidyltransferase (PGS1, YCL004W, P25578); Phosphatidate cytidylyltransferase (CDS1, YBR029C, P38221); Cardiolipin synthase (CRD1, YDL142C, Q07560); Lipase 5 (TGL5, YOR081C, Q12043); Lipase 4 (TGL4, YKR089C, P36165); Phosphatidylglycerophosphatase GEP4, mitochondrial (GEP4, YHR100C, P38812); Taz1p (N1NWI7); Cld1p (N1P9W4); Mitochondrial distribution and morphology protein 35 (MDM35, YKL053C-A, O60200); Mitochondrial distribution and morphology protein 10 (MDM10, YAL010C, P18409); Maintenance of mitochondrial morphology protein 1 (MMM1, YLL006W, P41800); Mitochondrial distribution and morphology protein 34 (MDM34, YGL219C, P53083); Phosphatidate cytidylyltransferase, mitochondrial (TAM41, YGR046W, P53230); Protein UPS1, mitochondrial (UPS1, YLR193C, Q05776); Lysophosphatidic acid:oleoyl-CoA acyltransferase 1 (LOA1, YPR139C, Q06508); Mitochondrial distribution and morphology protein 12 (MDM12, YOL009C, Q92328)

## Metabolites
Coenzyme A; Glycerol 3-phosphate; Pyrophosphate; LPA(16:0/0:0); Cytidine triphosphate; Palmityl-CoA; Dihydroxyacetone phosphate; Cytidine monophosphate; NADPH; NADP; hexadec-2-enoyl-CoA; palmitoyl-CoA; hydron; water; phosphate; PA(16:0/16:1(9Z)); CL(14:0/14:1(9Z)/15:1(11Z)/23:1(9Z)); 1-MLCL(0:0/16:0/16:0/16:0); 2-MLCL(16:0/16:0/16:0/0:0); CDP-DG(14:0/14:1(9Z)); CDP-DG(15:1(11Z)/23:1(9Z)); PA(14:0/14:1(9Z)); PGP(16:0/16:0); PG(16:0/16:0); Glycerone phosphate

Pathway: Cardiolipin Biosynthesis CL(14:0/14:1(9Z)/15:1(11Z)/23:1(9Z)) (PW008519)